A KEGG organism pathway
Organism: Lacipirellula parvula (Prokaryotes > Bacteria > Planctomycetota > Lacipirellula)
Genes are placed on KEGG's reference pathway by orthology. The organism may not use every step.

[Reaction sequence 1]
1. Pyruvate => (S)-2-Acetolactate. (S)-2-Acetolactate + CO2 <=> 2 Pyruvate (R00226, EC 2.2.1.6). Catalysed by acetolactate synthase I/II/III large subunit: PLANPX_0567; acetolactate synthase I/III small subunit: PLANPX_6163.
2. (S)-2-Acetolactate <=> 3-Hydroxy-3-methyl-2-oxobutanoic acid (R05071, EC 1.1.1.86). Catalysed by ketol-acid reductoisomerase: PLANPX_6161.
3. 3-Hydroxy-3-methyl-2-oxobutanoic acid => (R)-2,3-Dihydroxy-3-methylbutanoate. (R)-2,3-Dihydroxy-3-methylbutanoate + NADP+ <=> 3-Hydroxy-3-methyl-2-oxobutanoic acid + NADPH + H+ (R04440, EC 1.1.1.86). Catalysed by ketol-acid reductoisomerase: PLANPX_6161.
- Alternative to steps 2-3: (S)-2-Acetolactate => (R)-2,3-Dihydroxy-3-methylbutanoate. (R)-2,3-Dihydroxy-3-methylbutanoate + NADP+ <=> (S)-2-Acetolactate + NADPH + H+ (R04439, EC 1.1.1.86). Catalysed by ketol-acid reductoisomerase: PLANPX_6161.
4. (R)-2,3-Dihydroxy-3-methylbutanoate => 3-Methyl-2-oxobutanoic acid. (R)-2,3-Dihydroxy-3-methylbutanoate <=> 3-Methyl-2-oxobutanoic acid + H2O (R04441, EC 4.2.1.9). Catalysed by dihydroxy-acid dehydratase: PLANPX_5515.
5. 3-Methyl-2-oxobutanoic acid <=> L-Valine. L-Valine + 2-Oxoglutarate <=> 3-Methyl-2-oxobutanoic acid + L-Glutamate (R01214, EC 2.6.1.42). Catalysed by branched-chain amino acid aminotransferase: PLANPX_1762, PLANPX_1809, PLANPX_4384.
6. New starting compound: 2-Oxobutanoate => (S)-2-Aceto-2-hydroxybutanoate. Pyruvate + 2-Oxobutanoate <=> (S)-2-Aceto-2-hydroxybutanoate + CO2 (R08648, EC 2.2.1.6). Catalysed by acetolactate synthase I/II/III large subunit: PLANPX_0567; acetolactate synthase I/III small subunit: PLANPX_6163.
7. (S)-2-Aceto-2-hydroxybutanoate <=> (R)-3-Hydroxy-3-methyl-2-oxopentanoate (R05069, EC 1.1.1.86). Catalysed by ketol-acid reductoisomerase: PLANPX_6161.
8. (R)-3-Hydroxy-3-methyl-2-oxopentanoate => (R)-2,3-Dihydroxy-3-methylpentanoate. (R)-2,3-Dihydroxy-3-methylpentanoate + NADP+ <=> (R)-3-Hydroxy-3-methyl-2-oxopentanoate + NADPH + H+ (R05068, EC 1.1.1.86). Catalysed by ketol-acid reductoisomerase: PLANPX_6161.
9. (R)-2,3-Dihydroxy-3-methylpentanoate => (S)-3-Methyl-2-oxopentanoic acid. (R)-2,3-Dihydroxy-3-methylpentanoate <=> (S)-3-Methyl-2-oxopentanoic acid + H2O (R05070, EC 4.2.1.9). Catalysed by dihydroxy-acid dehydratase: PLANPX_5515.
10. (S)-3-Methyl-2-oxopentanoic acid <=> L-Isoleucine. L-Isoleucine + 2-Oxoglutarate <=> (S)-3-Methyl-2-oxopentanoic acid + L-Glutamate (R02199, EC 2.6.1.42). Catalysed by branched-chain amino acid aminotransferase: PLANPX_1762, PLANPX_1809, PLANPX_4384.

[Reaction sequence 2]
1. Oxaloacetate + Acetyl-CoA => Citrate. Citrate + CoA <=> Acetyl-CoA + H2O + Oxaloacetate (R00351, EC 2.3.3.1, 2.3.3.5). Catalysed by citrate synthase: PLANPX_0561; 2-methylcitrate synthase: PLANPX_5542.
2. Citrate => Isocitrate. Citrate <=> cis-Aconitate + H2O (R01325, EC 4.2.1.3). Catalysed by aconitate hydratase: PLANPX_4495. Then: Isocitrate <=> cis-Aconitate + H2O (R01900, EC 4.2.1.3). Catalysed by aconitate hydratase: PLANPX_4495. Alternatively: Citrate <=> Isocitrate (R01324, EC 4.2.1.3). Catalysed by aconitate hydratase: PLANPX_4495.
3. Isocitrate => 2-Oxoglutarate. Isocitrate + NADP+ <=> Oxalosuccinate + NADPH + H+ (R01899, EC 1.1.1.42). Catalysed by isocitrate dehydrogenase: PLANPX_1939. Then: Oxalosuccinate <=> 2-Oxoglutarate + CO2 (R00268, EC 1.1.1.42). Catalysed by isocitrate dehydrogenase: PLANPX_1939. Alternatively: Isocitrate + NADP+ <=> 2-Oxoglutarate + CO2 + NADPH + H+ (R00267, EC 1.1.1.42). Catalysed by isocitrate dehydrogenase: PLANPX_1939.

[Reaction sequence 3]
1. L-Glutamate => N-Acetyl-L-glutamate. Acetyl-CoA + L-Glutamate <=> CoA + N-Acetyl-L-glutamate (R00259, EC 2.3.1.1). Catalysed by glutamate N-acetyltransferase / amino-acid N-acetyltransferase: PLANPX_2079.
2. N-Acetyl-L-glutamate => N-Acetyl-L-glutamate 5-phosphate. ATP + N-Acetyl-L-glutamate <=> ADP + N-Acetyl-L-glutamate 5-phosphate (R02649, EC 2.7.2.8). Catalysed by acetylglutamate kinase: PLANPX_1397.
3. N-Acetyl-L-glutamate 5-phosphate => N-Acetyl-L-glutamate 5-semialdehyde. N-Acetyl-L-glutamate 5-semialdehyde + Orthophosphate + NADP+ <=> N-Acetyl-L-glutamate 5-phosphate + NADPH + H+ (R03443, EC 1.2.1.38). Catalysed by N-acetyl-gamma-glutamyl-phosphate reductase: PLANPX_2080.
4. N-Acetyl-L-glutamate 5-semialdehyde => N-Acetylornithine. N-Acetylornithine + 2-Oxoglutarate <=> N-Acetyl-L-glutamate 5-semialdehyde + L-Glutamate (R02283, EC 2.6.1.11). Catalysed by acetylornithine/N-succinyldiaminopimelate aminotransferase: PLANPX_1396.
5. N-Acetylornithine => L-Ornithine. N-Acetylornithine + H2O <=> Acetate + L-Ornithine (R00669, EC 3.5.1.16). Catalysed by acetylornithine deacetylase: PLANPX_5036. Alternatively: N-Acetylornithine + L-Glutamate <=> L-Ornithine + N-Acetyl-L-glutamate (R02282, EC 2.3.1.35). Catalysed by glutamate N-acetyltransferase / amino-acid N-acetyltransferase: PLANPX_2079.

[Reaction sequence 4]
1. 3-Methyl-2-oxobutanoic acid + Acetyl-CoA => alpha-Isopropylmalate. alpha-Isopropylmalate + CoA <=> Acetyl-CoA + 3-Methyl-2-oxobutanoic acid + H2O (R01213, EC 2.3.3.13). Catalysed by 2-isopropylmalate synthase: PLANPX_1299, PLANPX_1726.
2. alpha-Isopropylmalate => (2R,3S)-3-Isopropylmalate. alpha-Isopropylmalate <=> 2-Isopropylmaleate + H2O (R03968, EC 4.2.1.33). Catalysed by 3-isopropylmalate/(R)-2-methylmalate dehydratase large subunit: PLANPX_4904; 3-isopropylmalate/(R)-2-methylmalate dehydratase small subunit: PLANPX_4905. Then: (2R,3S)-3-Isopropylmalate <=> 2-Isopropylmaleate + H2O (R04001, EC 4.2.1.33). Catalysed by 3-isopropylmalate/(R)-2-methylmalate dehydratase large subunit: PLANPX_4904; 3-isopropylmalate/(R)-2-methylmalate dehydratase small subunit: PLANPX_4905.
3. (2R,3S)-3-Isopropylmalate => 4-Methyl-2-oxopentanoate. (2R,3S)-3-Isopropylmalate + NAD+ <=> (2S)-2-Isopropyl-3-oxosuccinate + NADH + H+ (R04426, EC 1.1.1.85). Catalysed by 3-isopropylmalate dehydrogenase: PLANPX_0505. Then: 4-Methyl-2-oxopentanoate + CO2 <=> (2S)-2-Isopropyl-3-oxosuccinate (R01652). Non-enzymatic.

[Reaction sequence 5 (genes listed for only part of it)]
1. Pyruvate => (R)-2-Methylmalate. Reaction R07399. No gene is listed for this step.
2. (R)-2-Methylmalate => 2-Methylmaleate. (R)-2-Methylmalate <=> 2-Methylmaleate + H2O (R03896, EC 4.2.1.35). Catalysed by 3-isopropylmalate/(R)-2-methylmalate dehydratase large subunit: PLANPX_4904; 3-isopropylmalate/(R)-2-methylmalate dehydratase small subunit: PLANPX_4905.
3. 2-Methylmaleate => D-erythro-3-Methylmalate. 2-Methylmaleate + H2O <=> D-erythro-3-Methylmalate (R03898, EC 4.2.1.35). Catalysed by 3-isopropylmalate/(R)-2-methylmalate dehydratase large subunit: PLANPX_4904; 3-isopropylmalate/(R)-2-methylmalate dehydratase small subunit: PLANPX_4905.
4. D-erythro-3-Methylmalate => 2-Oxobutanoate. 2-Oxobutanoate + CO2 + NADH + H+ <=> D-erythro-3-Methylmalate + NAD+ (R00994, EC 1.1.1.85). Catalysed by 3-isopropylmalate dehydrogenase: PLANPX_0505.

[Further reactions]
- L-Aspartate => 4-Phospho-L-aspartate. ATP + L-Aspartate <=> ADP + 4-Phospho-L-aspartate (R00480, EC 2.7.2.4). Catalysed by aspartate kinase: PLANPX_1286.
- 4-Phospho-L-aspartate => L-Aspartate 4-semialdehyde. L-Aspartate 4-semialdehyde + Orthophosphate + NADP+ <=> 4-Phospho-L-aspartate + NADPH + H+ (R02291, EC 1.2.1.11). Catalysed by aspartate-semialdehyde dehydrogenase: PLANPX_4570.
- Links 2-Oxoglutarate + L-Phenylalanine and L-Glutamate + Phenylpyruvate. L-Phenylalanine + 2-Oxoglutarate <=> Phenylpyruvate + L-Glutamate (R00694, EC 2.6.1.1). Catalysed by aspartate aminotransferase: PLANPX_5791.
- Links 2-Oxoglutarate + L-Tyrosine and L-Glutamate + 3-(4-Hydroxyphenyl)pyruvate. L-Tyrosine + 2-Oxoglutarate <=> 3-(4-Hydroxyphenyl)pyruvate + L-Glutamate (R00734, EC 2.6.1.1). Catalysed by aspartate aminotransferase: PLANPX_5791.
- 2-Oxoglutarate => Succinyl-CoA. 2 Reduced ferredoxin + Succinyl-CoA + CO2 + 2 H+ <=> 2 Oxidized ferredoxin + 2-Oxoglutarate + CoA (R01197, EC 1.2.7.11, 1.2.7.3). Catalysed by 2-oxoglutarate/2-oxoacid ferredoxin oxidoreductase subunit alpha: PLANPX_0011; 2-oxoglutarate/2-oxoacid ferredoxin oxidoreductase subunit beta: PLANPX_0010.
- 2-Oxoglutarate => Succinyl-CoA. 2-Oxoglutarate + CoA + NAD+ <=> Succinyl-CoA + CO2 + NADH + H+ (R08549, EC 1.2.1.105). Catalysed by 2-oxoglutarate dehydrogenase E1 component: PLANPX_4513; dihydrolipoyl dehydrogenase: PLANPX_5953; 2-oxoglutarate dehydrogenase E2 component (dihydrolipoamide succinyltransferase): PLANPX_4512.
- 2-Oxoadipate => Glutaryl-CoA. 2-Oxoadipate + CoA + NAD+ <=> Glutaryl-CoA + CO2 + NADH + H+ (R01933, EC 1.2.1.-). Catalysed by dihydrolipoyl dehydrogenase: PLANPX_5953; 2-oxoglutarate dehydrogenase E2 component (dihydrolipoamide succinyltransferase): PLANPX_4512.
- Pyruvate => Acetyl-CoA. Pyruvate + CoA + NAD+ <=> Acetyl-CoA + CO2 + NADH + H+ (R00209, EC 1.2.1.104). Catalysed by pyruvate dehydrogenase E1 component: PLANPX_5954; dihydrolipoyl dehydrogenase: PLANPX_5953; pyruvate dehydrogenase E2 component (dihydrolipoyllysine-residue acetyltransferase): PLANPX_3328, PLANPX_5956.
- Pyruvate => Acetyl-CoA. 2 Reduced ferredoxin + Acetyl-CoA + CO2 + 2 H+ <=> 2 Oxidized ferredoxin + Pyruvate + CoA (R01196, EC 1.2.7.11). Catalysed by 2-oxoglutarate/2-oxoacid ferredoxin oxidoreductase subunit alpha: PLANPX_0011; 2-oxoglutarate/2-oxoacid ferredoxin oxidoreductase subunit beta: PLANPX_0010.
- (S)-2-Acetolactate => (R)-Acetoin. (S)-2-Acetolactate <=> (R)-Acetoin + CO2 (R02948, EC 4.1.1.5). Catalysed by acetolactate decarboxylase: PLANPX_2163.
- 3-Methyl-2-oxobutanoic acid => 2-Methylpropanoyl-CoA. 3-Methyl-2-oxobutanoic acid + CoA + NAD+ <=> 2-Methylpropanoyl-CoA + CO2 + NADH + H+ (R01210, EC 1.2.1.25). Catalysed by dihydrolipoyl dehydrogenase: PLANPX_5953; 2-oxoisovalerate dehydrogenase E1 component: PLANPX_3329.
- 2-Oxobutanoate <=> (S)-2-Aminobutanoate. (S)-2-Aminobutanoate + 2-Oxoglutarate <=> 2-Oxobutanoate + L-Glutamate (R10991, EC 2.6.1.42). Catalysed by branched-chain amino acid aminotransferase: PLANPX_1762, PLANPX_1809, PLANPX_4384.
- 2-Oxobutanoate <=> (S)-2-Aminobutanoate. L-Alanine + 2-Oxobutanoate <=> Pyruvate + (S)-2-Aminobutanoate (R10992, EC 2.6.1.44). Catalysed by alanine-glyoxylate transaminase / (R)-3-amino-2-methylpropionate-pyruvate transaminase: PLANPX_2066.
- (S)-3-Methyl-2-oxopentanoic acid => (S)-2-Methylbutanoyl-CoA. (S)-3-Methyl-2-oxopentanoic acid + CoA + NAD+ <=> (S)-2-Methylbutanoyl-CoA + CO2 + NADH + H+ (R03171, EC 1.2.1.25). Catalysed by dihydrolipoyl dehydrogenase: PLANPX_5953; 2-oxoisovalerate dehydrogenase E1 component: PLANPX_3329.
- Oxaloacetate <=> L-Aspartate. L-Aspartate + 2-Oxoglutarate <=> Oxaloacetate + L-Glutamate (R00355, EC 2.6.1.1). Catalysed by aspartate aminotransferase: PLANPX_5791.
- alpha-Isopropylmalate => (2R,3S)-3-Isopropylmalate. (2R,3S)-3-Isopropylmalate <=> alpha-Isopropylmalate (R10170, EC 4.2.1.33). Catalysed by 3-isopropylmalate/(R)-2-methylmalate dehydratase large subunit: PLANPX_4904; 3-isopropylmalate/(R)-2-methylmalate dehydratase small subunit: PLANPX_4905.
- (2R,3S)-3-Isopropylmalate => 4-Methyl-2-oxopentanoate. (2R,3S)-3-Isopropylmalate + NAD+ <=> 4-Methyl-2-oxopentanoate + CO2 + NADH + H+ (R10052, EC 1.1.1.85). Catalysed by 3-isopropylmalate dehydrogenase: PLANPX_0505.
- 4-Methyl-2-oxopentanoate <=> L-Leucine. L-Leucine + 2-Oxoglutarate <=> 4-Methyl-2-oxopentanoate + L-Glutamate (R01090, EC 2.6.1.42). Catalysed by branched-chain amino acid aminotransferase: PLANPX_1762, PLANPX_1809, PLANPX_4384.
- 4-Methyl-2-oxopentanoate => 3-Methylbutanoyl-CoA. 4-Methyl-2-oxopentanoate + CoA + NAD+ <=> 3-Methylbutanoyl-CoA + CO2 + NADH + H+ (R01651, EC 1.2.1.25). Catalysed by dihydrolipoyl dehydrogenase: PLANPX_5953; 2-oxoisovalerate dehydrogenase E1 component: PLANPX_3329.
- L-Alanine <=> Pyruvate. L-Alanine + Glyoxylate <=> Pyruvate + Glycine (R00369, EC 2.6.1.44). Catalysed by alanine-glyoxylate transaminase / (R)-3-amino-2-methylpropionate-pyruvate transaminase: PLANPX_2066; alanine-glyoxylate transaminase / serine-glyoxylate transaminase / serine-pyruvate transaminase: PLANPX_1429.
- 2-(2'-Methylthio)ethylmalic acid <=> 3-(2'-Methylthio)ethylmalic acid (R08620, EC 4.2.1.170). Catalysed by 3-isopropylmalate/(R)-2-methylmalate dehydratase large subunit: PLANPX_4904.
- Links 2-Oxo-5-methylthiopentanoic acid and Homomethionine. 2-Oxo-5-methylthiopentanoic acid + L-Amino acid <=> Homomethionine + 2-Oxo acid (R08622, EC 2.6.1.-). Catalysed by branched-chain amino acid aminotransferase: PLANPX_1762, PLANPX_1809, PLANPX_4384.
- 2-(3'-Methylthio)propylmalic acid <=> 3-(3'-Methylthio)propylmalic acid (R08624, EC 4.2.1.170). Catalysed by 3-isopropylmalate/(R)-2-methylmalate dehydratase large subunit: PLANPX_4904.
- Links 2-Oxo-6-methylthiohexanoic acid and Dihomomethionine. 2-Oxo-6-methylthiohexanoic acid + L-Amino acid <=> Dihomomethionine + 2-Oxo acid (R08626, EC 2.6.1.-). Catalysed by branched-chain amino acid aminotransferase: PLANPX_1762, PLANPX_1809, PLANPX_4384.
- 2-(4'-Methylthio)butylmalic acid <=> 3-(4'-Methylthio)butylmalic acid (R08628, EC 4.2.1.170). Catalysed by 3-isopropylmalate/(R)-2-methylmalate dehydratase large subunit: PLANPX_4904.
- 2-(5'-Methylthio)pentylmalic acid <=> 3-(5'-Methylthio)pentylmalic acid (R08634, EC 4.2.1.170). Catalysed by 3-isopropylmalate/(R)-2-methylmalate dehydratase large subunit: PLANPX_4904.
- 2-(6'-Methylthio)hexylmalic acid <=> 3-(6'-Methylthio)hexylmalic acid (R08641, EC 4.2.1.170). Catalysed by 3-isopropylmalate/(R)-2-methylmalate dehydratase large subunit: PLANPX_4904.
- 2-(7'-Methylthio)heptylmalic acid <=> 3-(7'-Methylthio)heptylmalic acid (R08645, EC 4.2.1.170). Catalysed by 3-isopropylmalate/(R)-2-methylmalate dehydratase large subunit: PLANPX_4904.

Name of this pathway: 2-Oxocarboxylic acid metabolism - Lacipirellula parvula
KEGG pathway lpav01210
Class: Pathway map

2-Oxocarboxylic acids, also called 2-oxo acids and alpha-keto acids, are the most elementary set of metabolites that includes pyruvate (2-oxopropanoate), 2-oxobutanoate, oxaloacetate (2-oxosuccinate) and 2-oxoglutarate. This diagram illustrates the architecture of chain extension and modification reaction modules for 2-oxocarboxylic acids. The chain extension module RM001 is a tricarboxylic pathway where acetyl-CoA derived carbon is used to extend the chain length by one. The chain modification modules RM002 (including RM032) and RM033, together with a reductive amination step (RC00006 or RC00036), generate basic and branched-chain amino acids, respectively. The modification module RM030 is used in the biosynthesis of glucosinolates, a class of plant secondary metabolites, for conversion to oxime followed by addition of thio-glucose moiety. Furthermore, the chain extension from 2-oxoadipate to 2-oxosuberate is followed by coenzyme B biosynthesis in methonogenic archaea.

[Modules complete in this genome]
- Valine/isoleucine biosynthesis, pyruvate => valine / 2-oxobutanoate => isoleucine (M00019)
- Ornithine biosynthesis, glutamate => ornithine (M00028)
- Citrate cycle, first carbon oxidation, oxaloacetate => 2-oxoglutarate (M00010)
- Citrate cycle, second carbon oxidation, 2-oxoglutarate => oxaloacetate (M00011)
- Leucine biosynthesis, 2-oxoisovalerate => 2-oxoisocaproate (M00432)
- Pyruvate oxidation, pyruvate => acetyl-CoA (M00307)

[Related pathways]
- Citrate cycle (TCA cycle); Arginine biosynthesis; Alanine, aspartate and glutamate metabolism; Glycine, serine and threonine metabolism; Cysteine and methionine metabolism; Valine, leucine and isoleucine biosynthesis; Lysine biosynthesis; Lysine degradation; Pyruvate metabolism; Propanoate metabolism; Methane metabolism
